Path2Models BMID000000140403: Thiamine metabolism
Organism: Clostridium sp. BNL1100
14 reactions and 16 genes.
The model assigns no subsystems; reactions are grouped by the KEGG pathway of their KEGG reaction, so a group may be only a fragment of its pathway. Arrows are two-way because the pipeline did not curate directions.

reaction | equation | compartment | EC | gene rule | PMID
ATP:thiamine-diphosphate phosphotransferase | Thiamin triphosphate + ADP <-> ATP + Thiamine diphosphate | intracellular | 2.7.4.15, 2.7.6.2 | Clo1100_1879 | -
ATP:thiamine diphosphotransferase | H(+) + AMP + Thiamine diphosphate <-> ATP + Thiamine | intracellular | 2.7.6.2 | Clo1100_1879 | -
Thiamin-triphosphate phosphohydrolase | Thiamin triphosphate + H2O <-> H(+) + Thiamine diphosphate + phosphate | intracellular | 3.6.1.28 | Clo1100_1879 | -
ATP:thiamin-phosphate phosphotransferase | ATP + thiamine(1+) monophosphate(2-) <-> ADP + Thiamine diphosphate | intracellular | 2.7.4.16 | - | -
L-cysteine:[ThiI] sulfurtransferase | L-cysteine zwitterion + [Enzyme]-cysteine <-> L-alanine zwitterion + [Enzyme]-S-sulfanylcysteine | intracellular | 2.8.1.7 | Clo1100_1997 or Clo1100_2273 | -
R07461 | [Enzyme]-S-sulfanylcysteine + C15813 <-> C15814 | intracellular | - | Clo1100_1996 | -
ATP:4-methyl-5-(2-hydroxyethyl)-thiazole 2-phosphotransferase | H(+) + ADP + 4-methyl-5-(2-phosphonatooxyethyl)thiazole(2-) <-> ATP + 5-(2-hydroxyethyl)-4-methylthiazole | intracellular | 2.7.1.50 | Clo1100_2345 or MetaCyc_GJVM_2343_MONOMER | -
ATP:4-amino-2-methyl-5-phosphomethylpyrimidine phosphotransferase | 2-Methyl-4-amino-5-hydroxymethylpyrimidine diphosphate + ADP <-> ATP + 4-amino-2-methyl-5-phosphonatomethylpyrimidine(2-) | intracellular | 2.7.4.7 | Clo1100_2347 or MetaCyc_GJVM_2345_MONOMER | -
ATP:4-amino-5-hydroxymethyl-2-methylpyrimidine 5-phosphotransferase | H(+) + ADP + 4-amino-2-methyl-5-phosphonatomethylpyrimidine(2-) <-> ATP + 4-amino-5-hydroxymethyl-2-methylpyrimidine | intracellular | 2.7.1.49 | Clo1100_2347 or MetaCyc_GJVM_2345_MONOMER | -
R03472 | 4-amino-5-hydroxymethyl-2-methylpyrimidine <-> 5-amino-1-(5-phosphonato-D-ribosyl)imidazol-3-ium | intracellular | - | Clo1100_2346 | -
2-methyl-4-amino-5-hydroxymethylpyrimidine-diphosphate:4-methyl-5-(2-phosphoethyl)-thiazole 2-methyl-4-aminopyridine-5-methenyltransferase | H(+) + 2-Methyl-4-amino-5-hydroxymethylpyrimidine diphosphate + 4-methyl-5-(2-phosphonatooxyethyl)thiazole(2-) <-> diphosphate(3-) + thiamine(1+) monophosphate(2-) | intracellular | 2.5.1.3 | Clo1100_2344 or Clo1100_2987 or MetaCyc_GJVM_2342_MONOMER or MetaCyc_GJVM_2985_MONOMER | -
ATP:[ThiS] adenylyltransferase | diphosphate(3-) + C15813 <-> C15810 + ATP | intracellular | 2.7.7.73 | Clo1100_2984 | -
1-Deoxy-D-xylulose-5-phosphate pyruvate-lyase (carboxylating) | H(+) + pyruvate + D-glyceraldehyde 3-phosphate <-> CO(2) + 1-deoxy-D-xylulose 5-phosphate(2-) | intracellular | 2.2.1.7 | Clo1100_2240 or MetaCyc_GJVM_2238_MONOMER | -
2-(2-carboxy-4-methylthiazol-5-yl)ethyl phosphate isomerase | 2-(2-carboxy-4-methylthiazol-5-yl)ethyl phosphate <-> (R,Z)- 2-(2-carboxy-4-methylthiazol-5(2H)-ylidene)ethyl phosphate | intracellular | 5.3.99.10 | - | -